One subsystem of Lactobacillus ultunensis DSM 16047 (Tjmoutinho/Lactobacillus), a genome-scale metabolic model of Lactobacillus ultunensis DSM 16047: 3 reactions and 5 genes.
The model file names no subsystems; reactions are grouped by the subsystem or pathway that their identifiers have in BiGG, VMH, KEGG or MetaCyc, so a group may be only a fragment of its pathway.

1. ATP:acetate phosphotransferase, EC 2.7.2.1, 2.7.2.15
   ATP + Acetate ⇌ ADP + Acetylphosphate  (cytosol)
   Genes: 525365_._3_._peg_._10 or 525365_._3_._peg_._36 or 525365_._3_._peg_._817

2. acetyl-CoA:phosphate acetyltransferase, EC 2.3.1.8
   Phosphate + Acetyl-CoA ⇌ CoA + Acetylphosphate  (cytosol)
   Genes: 525365_._3_._peg_._755

3. L-arginine:taurine amidinotransferase, EC 2.1.4.1
   L-Arginine + Taurine ⇌ Ornithine + Taurocyamine  (cytosol)
   Genes: 525365_._3_._peg_._647

Subsystem: Taurine and hypotaurine metabolism